# Cardiolipin Biosynthesis CL(18:0/18:4(6Z,9Z,12Z,15Z)/22:5(7Z,10Z,13Z,16Z,19Z)/18:4(6Z,9Z,12Z,15Z)) (SMP0290336)

Organism: Mus musculus
Category: Metabolite Pathway / Metabolic

## Description
Cardiolipin (CL) is an important component of the inner mitochondrial membrane where it constitutes about 20% of the total lipid composition. It is essential for the optimal function of numerous enzymes that are involved in mitochondrial energy metabolism (Wikipedia). Cardiolipin biosynthesis occurs mainly in the mitochondria, but there also exists an alternative synthesis route for CDP-diacylglycerol that takes place in the endoplasmic reticulum. This second route may supplement this pathway. All membrane-localized enzymes are coloured dark green in the image. First, dihydroxyacetone phosphate (or glycerone phosphate) from glycolysis is used by the cytosolic enzyme glycerol-3-phosphate dehydrogenase [NAD(+)] to synthesize sn-glycerol 3-phosphate. Second, the mitochondrial outer membrane enzyme glycerol-3-phosphate acyltransferase esterifies an acyl-group to the sn-1 position of sn-glycerol 3-phosphate to form 1-acyl-sn-glycerol 3-phosphate (lysophosphatidic acid or LPA). Third, the enzyme 1-acyl-sn-glycerol-3-phosphate acyltransferase converts LPA into phosphatidic acid (PA or 1,2-diacyl-sn-glycerol 3-phosphate) by esterifying an acyl-group to the sn-2 position of the glycerol backbone. PA is then transferred to the inner mitochondrial membrane to continue cardiolipin synthesis. Fourth, magnesium-dependent phosphatidate cytidylyltransferase catalyzes the conversion of PA into CDP-diacylglycerol. Fifth, CDP-diacylglycerol--glycerol-3-phosphate 3-phosphatidyltransferase synthesizes phosphatidylglycerophosphate (PGP). Sixth, phosphatidylglycerophosphatase and protein-tyrosine phosphatase dephosphorylates PGP to form phosphatidylglycerol (PG). Last, cardiolipin synthase catalyzes the synthesis of cardiolipin by transferring a phosphatidyl group from a second CDP-diacylglycerol to PG. It requires a divalent metal cation cofactor.

## Reactions among these elements
1. Dihydroxyacetone phosphate + NADH => Glycerol 3-phosphate + NAD; enzyme: Glycerol-3-phosphate dehydrogenase [NAD(+)], cytoplasmic (Gpd1)
2. LysoPA(18:0/0:0) + Stearidonoyl-CoA => Coenzyme A + PA(18:0/18:4(6Z,9Z,12Z,15Z)); enzyme: 1-Acyl-sn-glycerol-3-phosphate acyltransferase epsilon

## Proteins
Glycerol-3-phosphate dehydrogenase [NAD(+)], cytoplasmic (Gpd1, P13707); Glycerol-3-phosphate dehydrogenase [NAD(+)], cytoplasmic (Gpd1, Q5DTS5); 1-Acyl-sn-glycerol-3-phosphate acyltransferase epsilon (Agpat5, Q9D1E8); 1-acyl-sn-glycerol-3-phosphate acyltransferase epsilon (Agpat5, Q8CGN6); Phosphatidate cytidylyltransferase 2 (Cds2, Q99L43); Phosphatidate cytidylyltransferase 2 (Cds2, Q6NSU1); CDP-diacylglycerol--glycerol-3-phosphate 3-phosphatidyltransferase, mitochondrial (Pgs1, Q8BHF7); CDP-diacylglycerol--glycerol-3-phosphate 3-phosphatidyltransferase, mitochondrial (Pgs1, Q8R4R7); Phosphatidylglycerophosphatase and protein-tyrosine phosphatase 1 (Ptpmt1, Q66GT5); Phosphatidylglycerophosphatase and protein-tyrosine phosphatase 1 (Ptpmt1, Q9D622); Glycerol-3-phosphate acyltransferase; Cardiolipin synthase

## Genes in the diagram
Gpam, Crls1

## Metabolites
Coenzyme A; Cytidine monophosphate; Cytidine triphosphate; Dihydroxyacetone phosphate; Glycerol 3-phosphate; Heptadecanoyl-CoA; Hydrogen Ion; LysoPA(18:0/0:0); NAD; NADH; PA(18:0/18:4(6Z,9Z,12Z,15Z)); PG(16:0/16:0); Phosphate; Pyrophosphate; Stearidonoyl-CoA; Water

## References
PMID 3027100, PMID 3755721, PMID 3015943, PMID 1721057, PMID 16682971, PMID 16141072